Cationic antimicrobial peptide (CAMP) resistance - Thermus thermophilus SG0.5JP17-16
KEGG pathway tts01503
Organism: Thermus thermophilus SG0.5JP17-16 (Prokaryotes > Bacteria > Deinococcota > Thermus)
The steps and any description are KEGG's general ones. This genome's genes are matched to them by orthology.
Class: Human Diseases > Drug resistance: antimicrobial

[Interactions and regulation (reference wiring, genes placed by orthology)]
* Ththe16_0741 [acrA] binds Ththe16_0740 [acrB].
* The complex of Ththe16_0741 [acrA] + Ththe16_0740 [acrB] binds Ththe16_0743 [tolC]/Ththe16_1021 [tolC].

[Genes]
* Ththe16_1381: cell wall hydrolase/autolysin [K01448; EC 3.5.1.28]
* Ththe16_1332: HtrA2 peptidase [K04771; EC 3.4.21.107]
* Ththe16_0741: efflux transporter, RND family, MFP subunit [K03585]
* Ththe16_0740: acriflavin resistance protein [K18138]
* Ththe16_0743: outer membrane efflux protein [K12340]
* Ththe16_1021: outer membrane efflux protein [K12340]
